1520815.0 (lanl/friendlyNets): Butanoate metabolism
Organism: Ruminococcaceae bacterium D5
3 reactions and 3 genes.
The model file names no subsystems; reactions are grouped by the subsystem or pathway that their identifiers have in BiGG, VMH, KEGG or MetaCyc, so a group may be only a fragment of its pathway.

1. rxn02527, EC 1.1.1.-
   Butanal + NADH + H+ ⇌ n-Butanol + NAD  (cytosol)
   Genes: SFI51462.1

2. Acetoacetate:CoA ligase (AMP-forming), EC 6.2.1.16
   ATP + CoA + Acetoacetate → PPi + AMP + H+ + Acetoacetyl-CoA  (cytosol)
   Genes: SFJ41421.1

3. (R,R)-Butane-2,3-diol:NAD+ oxidoreductase, EC 1.1.1.4
   BDOH + NAD ⇌ (-)-acetoin + NADH + H+  (cytosol)
   Genes: SFI93389.1

Genes: SFI51462.1, SFJ41421.1, SFI93389.1